Phenylalanine, tyrosine and tryptophan biosynthesis in Bacillus cereus (strain 03BB102)
Subsystem of Path2Models BMID000000140681, a genome-scale metabolic model of Bacillus cereus (strain 03BB102). It holds 31 reactions and 42 genes.
The model assigns no subsystems; reactions are grouped by the KEGG pathway of their KEGG reaction, so a group may be only a fragment of its pathway. Arrows are two-way because the pipeline did not curate directions.

1. L-serine hydro-lyase [adding 1-C-(indol-3-yl)glycerol 3-phosphate; L-tryptophan and glyceraldehyde-3-phosphate-forming] (MNXR5139_i), EC 4.2.1.20
   H2O + D-glyceraldehyde 3-phosphate + L-tryptophan zwitterion <-> L-serine + (1S,2R)-1-C-(indol-3-yl)glycerol 3-phosphate(2-)  (intracellular)
   Genes: BCA_1282 or BCA_1283 or MetaCyc_GH22_1250_MONOMER or MetaCyc_GH22_1251_MONOMER

2. (1S,2R)-1-C-(indol-3-yl)glycerol 3-phosphate D-glyceraldehyde-3-phosphate-lyase (MNXR5141_i), EC 4.1.2.8, 4.2.1.20
   indole + D-glyceraldehyde 3-phosphate <-> (1S,2R)-1-C-(indol-3-yl)glycerol 3-phosphate(2-)  (intracellular)
   Genes: BCA_1283 or MetaCyc_GH22_1250_MONOMER or MetaCyc_GH22_1251_MONOMER

3. 1-(2-Carboxyphenylamino)-1-deoxy-D-ribulose-5-phosphate carboxy-lyase(cyclizing) (MNXR3091_i), EC 4.1.1.48
   H(+) + 1-(2-carboxylatophenylamino)-1-deoxy-D-ribulose 5-phosphate(3-) <-> CO(2) + H2O + (1S,2R)-1-C-(indol-3-yl)glycerol 3-phosphate(2-)  (intracellular)
   Genes: BCA_1280 or MetaCyc_GH22_1248_MONOMER

4. prephenate hydro-lyase (decarboxylating; phenylpyruvate-forming) (MNXR4404_i), EC 1.3.1.12, 4.2.1.51, 4.2.1.91
   H(+) + prephenate <-> CO(2) + H2O + keto-phenylpyruvate  (intracellular)
   Genes: BCA_4546 or MetaCyc_GH22_4481_MONOMER

5. L-arogenate hydro-lyase (decarboxylating; L-phenylalanine-forming) (MNXR8552_i), EC 4.2.1.51, 4.2.1.91
   H(+) + L-arogenate(1-) <-> CO(2) + H2O + L-phenylalanine  (intracellular)
   Genes: BCA_4546

6. Prephenate:NAD+ oxidoreductase(decarboxylating) (MNXR4402_i), EC 1.3.1.12, 1.3.1.43, 1.3.1.52
   prephenate + NAD(+) <-> NADH(2-) + CO(2) + 3-(4-hydroxyphenyl)pyruvate  (intracellular)
   Genes: BCA_3026 or MetaCyc_GH22_2980_MONOMER

7. L-tyrosine:2-oxoglutarate aminotransferase (MNXR32524_i), EC 2.6.1.1, 2.6.1.5, 2.6.1.57, 2.6.1.9
   2-oxoglutarate + L-tyrosine zwitterion <-> 3-(4-hydroxyphenyl)pyruvate + L-glutamate  (intracellular)
   Genes: BCA_1604 or BCA_1577 or BCA_3027

8. Prephenate:NADP+ oxidoreductase(decarboxylating) (MNXR4403_i), EC 1.3.1.13, 1.3.1.43
   CO(2) + 3-(4-hydroxyphenyl)pyruvate + NADPH <-> NADP(+) + prephenate  (intracellular)
   Genes: BCA_3026

9. Shikimate:NADP+ 3-oxidoreductase (MNXR55917_i), EC 1.1.1.25, 1.1.1.282
   H(+) + NADPH + 3-Dehydroshikimate <-> NADP(+) + shikimate  (intracellular)
   Genes: BCA_4445 or MetaCyc_GH22_4380_MONOMER

10. ATP:shikimate 3-phosphotransferase (MNXR4842_i), EC 2.7.1.71
   H(+) + 3-phosphoshikimate + ADP <-> ATP + shikimate  (intracellular)
   Genes: BCA_4344 or MetaCyc_GH22_4280_MONOMER

11. Shikimate:pyrroloquinoline-quinone 3-oxidoreductase (MNXR59365_i), EC 1.1.5.8, 1.1.99.25
   3-Dehydroshikimate + pyrroloquinoline quinol(3-) <-> pyrroloquinoline quinone + shikimate  (intracellular)
   Genes: BCA_4445

12. shikimate:NAD+ 3-oxidoreductase (MNXR56274_i), EC 1.1.1.-, 1.1.1.25, 1.1.1.282
   H(+) + NADH(2-) + 3-Dehydroshikimate <-> shikimate + NAD(+)  (intracellular)
   Genes: BCA_4445

13. L-phenylalanine:NAD+ oxidoreductase (deaminating) (MNXR7121_i), EC 1.4.1.20, 1.4.1.9
   H2O + NAD(+) + L-phenylalanine <-> H(+) + NADH(2-) + NH4(+) + keto-phenylpyruvate  (intracellular)
   Genes: BCA_1577 or BCA_1604 or BCA_3027

14. chorismate pyruvate-lyase (amino-accepting; anthranilate-forming) (MNXR729_i), EC 4.1.3.27
   H(+) + anthranilate + H2O + pyruvate <-> NH4(+) + chorismate(2-)  (intracellular)
   Genes: BCA_1277 or BCA_1278

15. 5-O-(1-Carboxyvinyl)-3-phosphoshikimate phosphate-lyase (chorismate-forming) (MNXR1160_i), EC 4.2.3.5
   chorismate(2-) + phosphate <-> 5-O-(1-carboxylatovinyl)-3-phosphonatoshikimate  (intracellular)
   Genes: BCA_1575 or BCA_3028 or MetaCyc_GH22_1537_MONOMER or MetaCyc_GH22_2982_MONOMER

16. Phosphoenolpyruvate:3-phosphoshikimate 5-O-(1-carboxyvinyl)-transferase (MNXR4464_i), EC 2.5.1.19
   3-phosphoshikimate + phosphoenolpyruvate <-> 5-O-(1-carboxylatovinyl)-3-phosphonatoshikimate + phosphate  (intracellular)
   Genes: BCA_3025 or MetaCyc_GH22_2979_MONOMER

17. Chorismate pyruvate-lyase (amino-accepting) (MNXR32743_i), EC 4.1.3.27
   H(+) + anthranilate + pyruvate + L-glutamate <-> chorismate(2-) + L-glutamine zwitterion  (intracellular)
   Genes: BCA_1277 or BCA_1278 or MetaCyc_GH22_80_MONOMER or MetaCyc_GH22_1245_MONOMER

18. Chorismate pyruvatemutase (MNXR1159_i), EC 5.4.99.5
   chorismate(2-) <-> prephenate  (intracellular)
   Genes: BCA_3029 or MetaCyc_GH22_2983_MONOMER

19. L-Phenylalanine:oxygen oxidoreductase (deaminating) (MNXR10200_i), EC 1.4.3.2
   H2O + dioxygen + L-phenylalanine <-> NH4(+) + keto-phenylpyruvate + hydrogen peroxide  (intracellular)
   Genes: BCA_1577 or BCA_1604 or BCA_3027

20. L-Tyrosine:oxygen oxidoreductase (deaminating) (MNXR14134_i), EC 1.4.3.2
   H(+) + H2O + dioxygen + L-tyrosine zwitterion <-> H(+) + NH4(+) + 3-(4-hydroxyphenyl)pyruvate + hydrogen peroxide  (intracellular)
   Genes: BCA_1577 or BCA_1604 or BCA_3027

21. L-tyrosine:pyruvate aminotransferase (MNXR18726_i), EC 2.6.1.58
   pyruvate + L-tyrosine zwitterion <-> 3-(4-hydroxyphenyl)pyruvate + L-alanine zwitterion  (intracellular)
   Genes: BCA_1577 or BCA_1604 or BCA_3027

22. L-phenylalanine:pyruvate aminotransferase (MNXR8072_i), EC 2.6.1.58
   pyruvate + L-phenylalanine <-> keto-phenylpyruvate + L-alanine zwitterion  (intracellular)
   Genes: BCA_1577 or BCA_1604 or BCA_3027

23. L-Phenylalanine:2-oxoglutarate aminotransferase (MNXR32168_i), EC 2.6.1.1, 2.6.1.24, 2.6.1.42, 2.6.1.5, 2.6.1.57, 2.6.1.58, 2.6.1.60, 2.6.1.7, 2.6.1.9
   2-oxoglutarate + L-phenylalanine <-> keto-phenylpyruvate + L-glutamate  (intracellular)
   Genes: BCA_1577 or BCA_3027 or BCA_1604 or MetaCyc_GH22_2931_MONOMER or MetaCyc_GH22_1566_MONOMER

24. L-Phenylalanine,tetrahydrobiopterin:oxygen oxidoreductase (4-hydroxylating) (MNXR4243_i), EC 1.14.16.1
   5,6,7,8-tetrahydrobiopterin + dioxygen + L-phenylalanine <-> H2O + D-erythro-7,8-dihydrobiopterin + L-tyrosine zwitterion  (intracellular)
   Genes: BCA_4470

25. L-serine hydro-lyase (adding indole; L-tryptophan-forming) (MNXR5140_i), EC 4.2.1.122, 4.2.1.20
   H2O + L-tryptophan zwitterion <-> indole + L-serine  (intracellular)
   Genes: BCA_1282 or BCA_1283 or MetaCyc_GH22_1250_MONOMER or MetaCyc_GH22_1251_MONOMER

26. Phosphoenolpyruvate:D-erythrose-4-phosphate C-(1-carboxyvinyl)transferase (phosphate hydrolysing, 2-carboxy-2-oxoethyl-forming) (MNXR1486_i), EC 2.5.1.54, 4.1.2.15
   H2O + D-erythrose 4-phosphate(2-) + phosphoenolpyruvate <-> 7-phospho-2-dehydro-3-deoxy-D-arabino-heptonate + phosphate  (intracellular)
   Genes: BCA_3029 or MetaCyc_GH22_2983_MONOMER

27. 2-Dehydro-3-deoxy-D-arabino-heptonate 7-phosphate phosphate-lyase (cyclyzing) (MNXR1594_i), EC 4.2.3.4, 4.6.1.3
   (-)-3-dehydroquinate + phosphate <-> 7-phospho-2-dehydro-3-deoxy-D-arabino-heptonate  (intracellular)
   Genes: BCA_1576 or MetaCyc_GH22_1538_MONOMER

28. N-(5-Phospho-D-ribosyl)anthranilate:pyrophosphate phosphoribosyl-transferase (MNXR55047_i), EC 2.4.2.18
   anthranilate + 5-phosphoribosyl diphosphate <-> diphosphate(3-) + N-(5-phosphonato-beta-D-ribosyl)anthranilate  (intracellular)
   Genes: BCA_1279 or MetaCyc_GH22_1246_MONOMER or MetaCyc_GH22_1247_MONOMER

29. N-(5-Phospho-beta-D-ribosyl)anthranilate ketol-isomerase (MNXR4422_i), EC 5.3.1.24
   N-(5-phosphonato-beta-D-ribosyl)anthranilate <-> 1-(2-carboxylatophenylamino)-1-deoxy-D-ribulose 5-phosphate(3-)  (intracellular)
   Genes: BCA_1281 or MetaCyc_GH22_1249_MONOMER

30. 3-Dehydroquinate hydro-lyase (MNXR55233_i), EC 4.2.1.10
   H2O + 3-Dehydroshikimate <-> (-)-3-dehydroquinate  (intracellular)
   Genes: BCA_4307 or MetaCyc_GH22_4243_MONOMER

31. 3-dehydroshikimate hydro-lyase (MNXR55234_i), EC 4.2.1.118
   3-Dehydroshikimate <-> H2O + 3,4-dihydroxybenzoate  (intracellular)
   Genes: BCA_2048